Reactions with no subsystem in an organism or community that the file does not name (part 1 of 5)
Subsystem of model_updatedBiggDatabase (BioSystemsUM/bit-analysis), a genome-scale metabolic model of an organism or community that the file does not name. It holds 730 reactions and 341 genes.

reaction | equation | compartment | EC | gene rule | PMID
anhgm3p c+h2o c→acgam c+anhm3p c | h2o c H2O H2O + anhgm3p c N-Acetyl-D-glucosamine(anhydrous)N-Acetylmuramyl-tripeptide -> anhm3p c 1,6-anhydrous-N-Acetylmuramyl-tripeptide + acgam c N-Acetyl-D-glucosamine | cytosol | - | WP_004088857 | -
gthrd e+h2o e⇌cgly e+glu L e | h2o e H2O H2O + gthrd e Reduced glutathione <-> glu L e L-Glutamate + cgly e Cys Gly C5H10N2O3S | extracellular space | 3.4.19.13 | WP_038231892 | -
h2o c+hxcoa c→coa c+h c+hxa c | hxcoa c Hexanoyl-CoA (n-C6:0CoA) + h2o c H2O H2O -> hxa c Hexanoate (n-C6:0) + h c H+ + coa c Coenzyme A | cytosol | - | WP_004089087 | -
atp c+coa c+ppa c→amp c+ppcoa c+ppi c | ppa c Propionate (n-C3:0) + atp c ATP C10H12N5O13P3 + coa c Coenzyme A -> amp c AMP C10H12N5O7P + ppi c Diphosphate + ppcoa c Propanoyl-CoA | cytosol | 6.2.1.17 | WP_004087830 | -
h2o c+oaa c+ppcoa c→2mcit c+coa c+h c | oaa c Oxaloacetate + ppcoa c Propanoyl-CoA + h2o c H2O H2O -> h c H+ + 2mcit c 2-Methylcitrate + coa c Coenzyme A | cytosol | 2.3.3.5 | WP_004087963 | -
atp c+coa c+ocdca c⇌amp c+ppi c+strcoa c | ocdca c Octadecanoate (n-C18:0) + atp c ATP C10H12N5O13P3 + coa c Coenzyme A <-> amp c AMP C10H12N5O7P + strcoa c Stearyl CoA n C180CoA C39H66N7O17P3S + ppi c Diphosphate | cytosol | 6.2.1.3 | WP_004090576 or WP_004087830 | -
atp c+h c+nicrnt c⇌dnad c+ppi c | h c H+ + nicrnt c Nicotinate D-ribonucleotide + atp c ATP C10H12N5O13P3 <-> dnad c Deamino-NAD+ + ppi c Diphosphate | cytosol | 2.7.7.18, 2.7.7.1 | WP_012382467 | -
h2o c+ppi c→h c+2.0pi c | ppi c Diphosphate + h2o c H2O H2O -> 2 pi c Phosphate + h c H+ | cytosol | 3.6.1.1 | WP_118853430 or WP_012382761 or WP_004088687 | -
hom L c+nadp c⇌aspsa c+h c+nadph c | hom L c L-Homoserine + nadp c Nicotinamide adenine dinucleotide phosphate <-> h c H+ + nadph c Nicotinamide adenine dinucleotide phosphate - reduced + aspsa c L-Aspartate 4-semialdehyde | cytosol | 1.1.1.3 | WP_011098346 | -
aspsa c+pyr c→23dhdp c+h c+2.0h2o c | aspsa c L-Aspartate 4-semialdehyde + pyr c Pyruvate -> 23dhdp c 2,3-Dihydrodipicolinate + h c H+ + 2 h2o c H2O H2O | cytosol | - | WP_014607528 | -
23dhdp c+h c+nadph c→nadp c+thdp c | 23dhdp c 2,3-Dihydrodipicolinate + h c H+ + nadph c Nicotinamide adenine dinucleotide phosphate - reduced -> thdp c 2,3,4,5-Tetrahydrodipicolinate + nadp c Nicotinamide adenine dinucleotide phosphate | cytosol | 1.3.1.26 | WP_014607375 | -
glyc3p c+nadp c⇌dhap c+h c+nadph c | nadp c Nicotinamide adenine dinucleotide phosphate + glyc3p c Glycerol 3-phosphate <-> h c H+ + nadph c Nicotinamide adenine dinucleotide phosphate - reduced + dhap c Dihydroxyacetone phosphate | cytosol | 1.1.1.94 | WP_004090550 | -
fad c+glyc3p c←dhap c+fadh2 c | fadh2 c Flavin adenine dinucleotide reduced + dhap c Dihydroxyacetone phosphate -> fad c Flavin adenine dinucleotide oxidized + glyc3p c Glycerol 3-phosphate | cytosol | 1.1.99.5, 1.1.5.3 | WP_004572951 | -
ala D c+fad c+h2o c→fadh2 c+nh4 c+pyr c | ala D c D-Alanine + fad c Flavin adenine dinucleotide oxidized + h2o c H2O H2O -> fadh2 c Flavin adenine dinucleotide reduced + pyr c Pyruvate + nh4 c Ammonium | cytosol | 1.4.99.1 | WP_004087985 | -
fad c+sbt D c⇌fadh2 c+srb L c | fad c Flavin adenine dinucleotide oxidized + sbt D c D-Sorbitol <-> srb L c L Sorbose C6H12O6 + fadh2 c Flavin adenine dinucleotide reduced | cytosol | 1.1.99.21 | - | -
h c+nh3 c⇌nh4 c | h c H+ + nh3 c Ammonia <-> nh4 c Ammonium | cytosol | - | - | -
atp c+glu L c+nh4 c→adp c+gln L c+h c+pi c | glu L c L-Glutamate + atp c ATP C10H12N5O13P3 + nh4 c Ammonium -> pi c Phosphate + adp c ADP C10H12N5O10P2 + h c H+ + gln L c L-Glutamine | cytosol | 6.3.1.2 | WP_011097930 | -
f6p c+gln L c→gam6p c+glu L c | f6p c D-Fructose 6-phosphate + gln L c L-Glutamine -> gam6p c D-Glucosamine 6-phosphate + glu L c L-Glutamate | cytosol | 2.6.1.16 | WP_011097633 | -
gam1p c⇌gam6p c | gam1p c D-Glucosamine 1-phosphate <-> gam6p c D-Glucosamine 6-phosphate | cytosol | 5.4.2.10 | WP_049767183 or WP_004085832 | -
akg c+h c+al26da c⇌glu L c+acamoxm c | akg c 2-Oxoglutarate + h c H+ + al26da c N6 Acetyl LL 2 6 diaminoheptanedioate <-> glu L c L-Glutamate + acamoxm c N Acetyl L 2 amino 6 oxopimelate C9H11NO6 | cytosol | - | - | -
glu L c+acamoxm c→akg c+26dapime c | glu L c L-Glutamate + acamoxm c N Acetyl L 2 amino 6 oxopimelate C9H11NO6 -> akg c 2-Oxoglutarate + 26dapime c N6 Acetyl LL 2 6 diaminopimelate C9H15N2O5 | cytosol | - | WP_004087643 or WP_004087872 | -
akg c+asp L c⇌glu L c+oaa c | akg c 2-Oxoglutarate + asp L c L-Aspartate <-> glu L c L-Glutamate + oaa c Oxaloacetate | cytosol | 2.6.1.1 | WP_004087643 or WP_011097682 or WP_004087872 | -
akg c+cys L c+h c⇌glu L c+mercppyr c | akg c 2-Oxoglutarate + h c H+ + cys L c L-Cysteine <-> glu L c L-Glutamate + mercppyr c Mercaptopyruvate | cytosol | - | WP_004087643 or WP_004087872 | -
3php c+glu L c→akg c+pser L c | glu L c L-Glutamate + 3php c 3-Phosphohydroxypyruvate -> pser L c O-Phospho-L-serine + akg c 2-Oxoglutarate | cytosol | 2.6.1.52 | WP_004089288 | -
akg c+tyr L c⇌34hpp c+glu L c | akg c 2-Oxoglutarate + tyr L c L-Tyrosine <-> glu L c L-Glutamate + 34hpp c 3-(4-Hydroxyphenyl)pyruvate | cytosol | 2.6.1.57, 2.6.1.5, 2.6.1.1, 2.6.1.9 | WP_011097682 or WP_004087643 or WP_011097923 or WP_011098001 | -
tyr L c+indpyr c⇌34hpp c+trp L c | indpyr c Indolepyruvate C11H8NO3 + tyr L c L-Tyrosine <-> trp L c L-Tryptophan + 34hpp c 3-(4-Hydroxyphenyl)pyruvate | cytosol | - | WP_004087643 or WP_004087872 | -
3mop c+tyr L c⇌34hpp c+ile L c | tyr L c L-Tyrosine + 3mop c (S)-3-Methyl-2-oxopentanoate <-> ile L c L-Isoleucine + 34hpp c 3-(4-Hydroxyphenyl)pyruvate | cytosol | - | WP_004087643 or WP_004087872 | -
phpyr c+tyr L c⇌34hpp c+phe L c | tyr L c L-Tyrosine + phpyr c Phenylpyruvate <-> 34hpp c 3-(4-Hydroxyphenyl)pyruvate + phe L c L-Phenylalanine | cytosol | - | WP_004087643 or WP_004087872 | -
4mop c+tyr L c⇌34hpp c+leu L c | tyr L c L-Tyrosine + 4mop c 4-Methyl-2-oxopentanoate <-> leu L c L-Leucine + 34hpp c 3-(4-Hydroxyphenyl)pyruvate | cytosol | - | WP_004087643 or WP_004087872 | -
4mop c+phe L c⇌leu L c+phpyr c | phe L c L-Phenylalanine + 4mop c 4-Methyl-2-oxopentanoate <-> phpyr c Phenylpyruvate + leu L c L-Leucine | cytosol | - | WP_004087643 or WP_004087872 | -
akg c+leu L c⇌4mop c+glu L c | akg c 2-Oxoglutarate + leu L c L-Leucine <-> glu L c L-Glutamate + 4mop c 4-Methyl-2-oxopentanoate | cytosol | 2.6.1.6, 2.6.1.42, 2.6.1.67 | WP_004088697 | -
4mop c+glu L c→akg c+leu L c | glu L c L-Glutamate + 4mop c 4-Methyl-2-oxopentanoate -> akg c 2-Oxoglutarate + leu L c L-Leucine | cytosol | 2.6.1.6, 2.6.1.42, 2.6.1.67 | WP_011097682 | -
akg c+5aptn c⇌glu L c+oxptn c | akg c 2-Oxoglutarate + 5aptn c 5-Aminopentanoate <-> glu L c L-Glutamate + oxptn c 5-Oxopentanoate | cytosol | 2.6.1.48 | WP_172632645 | -
atp c+glu L c+trnaglu c→amp c+glutrna c+ppi c | trnaglu c TRNA (Glu) + glu L c L-Glutamate + atp c ATP C10H12N5O13P3 -> amp c AMP C10H12N5O7P + ppi c Diphosphate + glutrna c L-Glutamyl-tRNA(Glu) | cytosol | 6.1.1.17, 6.1.1.24 | WP_004087207 | -
0.087alatrna c+0.042argtrna c+0.047asntrna c+0.047asptrna c+0.306atp c+0.049cystrna c+0.055glntrna c+0.055glutrna c+0.059glytrna c+2.0gtp c+2.307h2o c+0.018histrna c+0.058iletrna c+0.088leutrna c+0.056lystrna c+0.02mettrna c+0.04phetrna c+0.043protrna c+0.059sertrna c+0.066thrtrna c+0.008trptrna c+0.03tyrtrna c+0.073valtrna c→0.306adp c+2.0gdp c+2.306h c+2.306pi c+0.087trnaala c+0.042trnaarg c+0.047trnaasn c+0.047trnaasp c+0.049trnacys c+0.055trnagln c+0.055trnaglu c+0.059trnagly c+0.018trnahis c+0.058trnaile c+0.088trnaleu c+0.056trnalys c+0.02trnamet c+0.04trnaphe c+0.043trnapro c+0.059trnaser c+0.066trnathr c+0.008trnatrp c+0.03trnatyr c+0.073trnaval c+0.001PROT LLA v3 c | 0.049 cystrna c L-Cysteinyl-tRNA(Cys) + 0.073 valtrna c L-Valyl-tRNA(Val) + 0.047 asptrna c L-Aspartyl-tRNA(Asp) + 0.042 argtrna c L-Arginyl-tRNA(Arg) + 0.04 phetrna c L-Phenylalanyl-tRNA(Phe) + 0.059 glytrna c Glycyl-tRNA(Gly) + 0.055 glntrna c L-Glutaminyl-tRNA(Gln) + 2.307 h2o c H2O H2O + 0.055 glutrna c L-Glutamyl-tRNA(Glu) + 0.047 asntrna c L-Asparaginyl-tRNA(Asn) + 0.043 protrna c L-Prolyl-tRNA(Pro) + 0.087 alatrna c L-Alanyl-tRNA(Ala) + 0.088 leutrna c L-Leucyl-tRNA(Leu) + 0.058 iletrna c L-Isoleucyl-tRNA(Ile) + 0.059 sertrna c L-Seryl-tRNA(Ser) + 0.03 tyrtrna c L-Tyrosyl-tRNA(Tyr) + 0.066 thrtrna c L-Threonyl-tRNA(Thr) + 0.056 lystrna c L-Lysine-tRNA (Lys) + 0.02 mettrna c L-Methionyl-tRNA (Met) + 0.008 trptrna c L-Tryptophanyl-tRNA(Trp) + 0.306 atp c ATP C10H12N5O13P3 + 2 gtp c GTP C10H12N5O14P3 + 0.018 histrna c L-Histidyl-tRNA(His) -> 0.042 trnaarg c TRNA(Arg) + 0.306 adp c ADP C10H12N5O10P2 + 0.047 trnaasn c TRNA Asn C10H17O10PR2 + 0.04 trnaphe c TRNA(Phe) + 0.018 trnahis c TRNA(His) + 0.058 trnaile c TRNA(Ile) + 0.059 trnagly c TRNA(Gly) + 0.001 PROT LLA v3 c Protein for biomass lactis specific v3 + 0.049 trnacys c TRNA(Cys) + 0.02 trnamet c TRNA(Met) + 2.306 pi c Phosphate + 0.055 trnaglu c TRNA (Glu) + 0.03 trnatyr c TRNA(Tyr) + 2.306 h c H+ + 0.073 trnaval c TRNA(Val) + 0.056 trnalys c TRNA(Lys) + 0.087 trnaala c TRNA(Ala) + 0.047 trnaasp c TRNA(Asp) + 0.088 trnaleu c TRNA(Leu) + 0.066 trnathr c TRNA(Thr) + 0.008 trnatrp c TRNA(Trp) + 0.043 trnapro c TRNA(Pro) + 2 gdp c GDP C10H12N5O11P2 + 0.059 trnaser c TRNA(Ser) + 0.055 trnagln c TRNA(Gln) | cytosol | - | - | -
h c+nadh c+46dh25dohxn c→2ddglcn c+nad c | h c H+ + nadh c Nicotinamide adenine dinucleotide - reduced + 46dh25dohxn c 4S 4 6 Dihydroxy 2 5 dioxohexanoate C6H7O6 -> 2ddglcn c 2-Dehydro-3-deoxy-D-gluconate + nad c Nicotinamide adenine dinucleotide | cytosol | - | WP_004090592 or WP_004572945 | -
aact c+h c+nadh c⇌appl c+nad c | h c H+ + nadh c Nicotinamide adenine dinucleotide - reduced + aact c Aminoacetone <-> nad c Nicotinamide adenine dinucleotide + appl c 1-Aminopropan-2-ol | cytosol | 2.3.1.37, 1.1.1.75 | - | -
2oph c+2.0atp c+3.0h2o c+nad c→2ohph c+2.0adp c+3.0h c+nadh c+2.0pi c | nad c Nicotinamide adenine dinucleotide + 2oph c 2-Octaprenylphenol + 2 atp c ATP C10H12N5O13P3 + 3 h2o c H2O H2O -> 2 pi c Phosphate + 2 adp c ADP C10H12N5O10P2 + 3 h c H+ + nadh c Nicotinamide adenine dinucleotide - reduced + 2ohph c 2-Octaprenyl-6-hydroxyphenol | cytosol | - | - | -
2ohph c+amet c→2omph c+ahcys c+h c | 2ohph c 2-Octaprenyl-6-hydroxyphenol + amet c S-Adenosyl-L-methionine -> ahcys c S-Adenosyl-L-homocysteine + h c H+ + 2omph c 2-Octaprenyl-6-methoxyphenol | cytosol | 2.1.1.222 | WP_004089264 | -
2omph c+0.5o2 c→2ombzl c | 2omph c 2-Octaprenyl-6-methoxyphenol + 0.5 o2 c O2 O2 -> 2ombzl c 2-Octaprenyl-6-methoxy-1,4-benzoquinol | cytosol | - | WP_004090961 or WP_004090027 | -
2ombzl c+amet c→2ommbl c+ahcys c+h c | 2ombzl c 2-Octaprenyl-6-methoxy-1,4-benzoquinol + amet c S-Adenosyl-L-methionine -> ahcys c S-Adenosyl-L-homocysteine + h c H+ + 2ommbl c 2-Octaprenyl-3-methyl-6-methoxy- 1,4-benzoquinol | cytosol | 2.1.1.201 | WP_004086411 | -
2ommbl c+0.5o2 c→2omhmbl c | 2ommbl c 2-Octaprenyl-3-methyl-6-methoxy- 1,4-benzoquinol + 0.5 o2 c O2 O2 -> 2omhmbl c 2-Octaprenyl-3-methyl-5-hydroxy-6-methoxy-1,4-benzoquinol | cytosol | - | WP_004090961 or WP_004090027 | -
2omhmbl c+amet c→ahcys c+h c+q8h2 c | 2omhmbl c 2-Octaprenyl-3-methyl-5-hydroxy-6-methoxy-1,4-benzoquinol + amet c S-Adenosyl-L-methionine -> ahcys c S-Adenosyl-L-homocysteine + h c H+ + q8h2 c Ubiquinol-8 | cytosol | 2.1.1.64 | WP_004089264 | -
amet c+dna c⇌ahcys c+h c+dna5mtc c | dna c DNA + amet c S-Adenosyl-L-methionine <-> ahcys c S-Adenosyl-L-homocysteine + h c H+ + dna5mtc c DNA 5-methylcytosine | cytosol | 2.1.1.37 | WP_004083408 | -
h c+hdeacp c+malacp c→co2 c+3oxocdacp c+acp c | h c H+ + hdeacp c Hexadecanoyl acyl carrier protein + malacp_c_Malonyl acyl carrier protein -> co2 c CO2 CO2 + 3oxocdacp c 3 Oxooctadecanoyl acp + acp c Acyl carrier Protein | cytosol | - | WP_004088333 | -
h c+nadph c+3oxocdacp c→nadp c+3hocdacp c | h c H+ + nadph c Nicotinamide adenine dinucleotide phosphate - reduced + 3oxocdacp c 3 Oxooctadecanoyl acp -> nadp c Nicotinamide adenine dinucleotide phosphate + 3hocdacp c 3R 3 Hydroxyoctadecanoyl acyl carrier protein | cytosol | - | WP_004089947 or WP_004090592 or WP_004572945 or WP_004572794 | -
3hocdacp c→h2o c+2tocdacp c | 3hocdacp c 3R 3 Hydroxyoctadecanoyl acyl carrier protein -> 2tocdacp c Trans Octadec 2 enoyl acyl carrier protein + h2o c H2O H2O | cytosol | - | WP_004090967 | -
2tocdacp c⇌2cocdacp c | 2tocdacp c Trans Octadec 2 enoyl acyl carrier protein <-> 2cocdacp c Cis Octadec 2 enoyl acyl carrier protein | cytosol | - | - | -
glyc3p c+0.032chdeacp c+0.442cocdacp c+0.0052ctdeacp c+0.13cpocdacp c+0.295hdeacp c+0.01ocdacp c+0.09tdeacp c→acp c+0.01agly3p LLA c | 0.03 2chdeacp c Cis Hexadec 2 enoyl acyl carrier protein + glyc3p c Glycerol 3-phosphate + 0.295 hdeacp c Hexadecanoyl acyl carrier protein + 0.005 2ctdeacp c Cis Tetradec 2 enoyl acyl carrier protein + 0.44 2cocdacp c Cis Octadec 2 enoyl acyl carrier protein + 0.01 ocdacp c Octadecanoyl acyl carrier protein + 0.13 cpocdacp c Cyclopropanoyl octadecanoyl acyl carrier protein + 0.09 tdeacp c Tetradecanoyl acyl carrier protein -> 0.01 agly3p LLA c 1 Acyl sn glycerol 3 phosphate lactis specific + acp c Acyl carrier Protein | cytosol | - | - | -
malcoa c+acp c→coa c+malacp c | acp c Acyl carrier Protein + malcoa c Malonyl CoA C24H33N7O19P3S -> malacp_c_Malonyl acyl carrier protein + coa c Coenzyme A | cytosol | - | WP_004572987 | -
atp c+coa c+hdca c⇌amp c+pmtcoa c+ppi c | hdca c Hexadecanoate (n-C16:0) + atp c ATP C10H12N5O13P3 + coa c Coenzyme A <-> amp c AMP C10H12N5O7P + ppi c Diphosphate + pmtcoa c Palmitoyl-CoA (n-C16:0CoA) | cytosol | 6.2.1.3 | WP_004090576 or WP_004087830 | -
glyc3p c+0.1pmtcoa c+0.03tdcoa c+0.07fa11coa c+0.17fa12coa c+0.01fa1coa c+0.2fa3coa c+0.34fa4coa c+0.05fa6coa c+0.03strcoa c→coa c+0.011ag3p BS c | 0.17 fa12coa c Anteiso C170 CoA C38H64N7O17P3S1 + 0.03 strcoa c Stearyl CoA n C180CoA C39H66N7O17P3S + 0.2 fa3coa c Iso C150 CoA C36H60N7O17P3S1 + 0.07 fa11coa c Iso C170 CoA C38H64N7O17P3S1 + glyc3p c Glycerol 3-phosphate + 0.01 fa1coa c Iso C140 CoA C35H58N7O17P3S1 + 0.34 fa4coa c Anteiso C150 CoA C36H60N7O17P3S1 + 0.03 tdcoa c Tetradecanoyl-CoA (n-C14:0CoA) + 0.05 fa6coa c Iso C160 CoA C37H62N7O17P3S1 + 0.1 pmtcoa c Palmitoyl-CoA (n-C16:0CoA) -> 0.01 1ag3p BS c 1 Acyl sn glycerol 3 phsophate C1868H3636O700P100 + coa c Coenzyme A | cytosol | - | - | -
accoa c+gly c⇌2aobut c+coa c | accoa c Acetyl-CoA + gly c Glycine <-> 2aobut c L-2-Amino-3-oxobutanoate + coa c Coenzyme A | cytosol | 2.3.1.37, 2.3.1.29 | WP_011098299 | -
athr L c+nadp c⇌2aobut c+h c+nadph c | nadp c Nicotinamide adenine dinucleotide phosphate + athr L c L-Allo-threonine <-> h c H+ + nadph c Nicotinamide adenine dinucleotide phosphate - reduced + 2aobut c L-2-Amino-3-oxobutanoate | cytosol | 1.1.1.381 | WP_011097886 | -
16.0h c+6.0malcoa c+11.0nadph c+ibcoa c→6.0co2 c+7.0coa c+5.0h2o c+11.0nadp c+fa5 c | 16 h c H+ + 11 nadph c Nicotinamide adenine dinucleotide phosphate - reduced + ibcoa c Isobutyryl-CoA + 6 malcoa c Malonyl CoA C24H33N7O19P3S -> 6 co2 c CO2 CO2 + 11 nadp c Nicotinamide adenine dinucleotide phosphate + 5 h2o c H2O H2O + fa5 c Fatty acid (Iso-C16:1) + 7 coa c Coenzyme A | cytosol | 2.3.1.41 | WP_004572987 and WP_004089947 and WP_004090592 and WP_004572945 and WP_004087912 and WP_004572794 and WP_011097568 and WP_004088333 and WP_004090967 | -
atp c+coa c+glutar c→adp c+pi c+glutcoa c | glutar c Glutarate + atp c ATP C10H12N5O13P3 + coa c Coenzyme A -> pi c Phosphate + adp c ADP C10H12N5O10P2 + glutcoa c Glutaryl-CoA mitochondria | cytosol | 6.2.1.6 | WP_004087631 | -
2.0ala D c+atp c⇌adp c+alaala c+h c+pi c | 2 ala D c D-Alanine + atp c ATP C10H12N5O13P3 <-> pi c Phosphate + adp c ADP C10H12N5O10P2 + h c H+ + alaala c D-Alanyl-D-alanine | cytosol | 6.3.2.4 | WP_004087862 | -
alaala c+atp c+ugmd c→adp c+h c+pi c+ugmda c | alaala c D-Alanyl-D-alanine + ugmd c UDP-N-acetylmuramoyl-L-alanyl-D-gamma-glutamyl-meso-2,6-diaminopimelate + atp c ATP C10H12N5O13P3 -> pi c Phosphate + adp c ADP C10H12N5O10P2 + h c H+ + ugmda c UDP-N-acetylmuramoyl-L-alanyl-D-glutamyl-meso-2,6-diaminopimeloyl-D-alanyl-D-alanine | cytosol | 6.3.2.10 | WP_004088267 | -
gthox c+h c+nadph c→2.0gthrd c+nadp c | h c H+ + nadph c Nicotinamide adenine dinucleotide phosphate - reduced + gthox c Oxidized glutathione -> nadp c Nicotinamide adenine dinucleotide phosphate + 2 gthrd c Reduced glutathione | cytosol | 1.8.1.7 | WP_004572888 | -
2.0gthrd c+h2o2 c→gthox c+2.0h2o c | h2o2 c Hydrogen peroxide + 2 gthrd c Reduced glutathione -> gthox c Oxidized glutathione + 2 h2o c H2O H2O | cytosol | 1.11.1.9 | WP_011097823 or WP_011097763 | -
grxox c+2.0gthrd c→grxrd c+gthox c | grxox c Glutaredoxin (oxidized) + 2 gthrd c Reduced glutathione -> gthox c Oxidized glutathione + grxrd c Glutaredoxin (reduced) | cytosol | 1.8.4.2 | WP_004087835 | -
grxrd c+paps c→grxox c+2.0h c+pap c+so3 c | paps c 3'-Phosphoadenylyl sulfate + grxrd c Glutaredoxin (reduced) -> 2 h c H+ + pap c Adenosine 3',5'-bisphosphate + grxox c Glutaredoxin (oxidized) + so3 c Sulfite | cytosol | 1.8.4.8 | WP_014607555 or (WP_014607555 and WP_004087835) | -
accoa c+23.0h c+8.0malcoa c+16.0nadph c→8.0co2 c+9.0coa c+7.0h2o c+16.0nadp c+ocdca c | accoa c Acetyl-CoA + 23 h c H+ + 16 nadph c Nicotinamide adenine dinucleotide phosphate - reduced + 8 malcoa c Malonyl CoA C24H33N7O19P3S -> 8 co2 c CO2 CO2 + 16 nadp c Nicotinamide adenine dinucleotide phosphate + ocdca c Octadecanoate (n-C18:0) + 7 h2o c H2O H2O + 9 coa c Coenzyme A | cytosol | 2.3.1.41 | WP_004572987 and WP_004089947 and WP_004090592 and WP_004572945 and WP_004087912 and WP_004572794 and WP_011097568 and WP_004088333 and WP_004090967 | -
atp c+coa c+ocdcea c⇌amp c+odecoa c+ppi c | ocdcea c Octadecenoate (n-C18:1) + atp c ATP C10H12N5O13P3 + coa c Coenzyme A <-> amp c AMP C10H12N5O7P + ppi c Diphosphate + odecoa c Octadecenoyl-CoA (n-C18:1CoA) | cytosol | - | WP_004090576 or WP_004087830 | -
h2o c+odecoa c→coa c+h c+ocdcea c | h2o c H2O H2O + odecoa c Octadecenoyl-CoA (n-C18:1CoA) -> h c H+ + ocdcea c Octadecenoate (n-C18:1) + coa c Coenzyme A | cytosol | - | WP_004089087 | -
atp c+coa c+fa6 c⇌amp c+ppi c+fa6coa c | fa6 c Fatty acid (iso-C16:0) + atp c ATP C10H12N5O13P3 + coa c Coenzyme A <-> amp c AMP C10H12N5O7P + ppi c Diphosphate + fa6coa c Iso C160 CoA C37H62N7O17P3S1 | cytosol | - | WP_004090576 or WP_004087830 | -
atp c+ppi c⇌adp c+pppi c | ppi c Diphosphate + atp c ATP C10H12N5O13P3 <-> adp c ADP C10H12N5O10P2 + pppi c Inorganic triphosphate | cytosol | - | WP_011098052 | -
amp c+pppi c⇌adp c+ppi c | amp c AMP C10H12N5O7P + pppi c Inorganic triphosphate <-> adp c ADP C10H12N5O10P2 + ppi c Diphosphate | cytosol | 2.7.4.3 | WP_004089324 | -
g1p c+h c+utp c⇌ppi c+udpg c | utp c UTP C9H11N2O15P3 + h c H+ + g1p c D-Glucose 1-phosphate <-> ppi c Diphosphate + udpg c UDPglucose | cytosol | 2.7.7.64, 2.7.7.9 | WP_012382701 | -
atp c+h c+nmn c⇌nad c+ppi c | nmn c NMN C11H14N2O8P + h c H+ + atp c ATP C10H12N5O13P3 <-> nad c Nicotinamide adenine dinucleotide + ppi c Diphosphate | cytosol | 2.7.7.18, 2.7.7.1 | WP_012382467 | -
h2o c+2.0nad c+uacmam c→3.0h c+2.0nadh c+uacmamu c | uacmam c UDP-N-acetyl-D-mannosamine + 2 nad c Nicotinamide adenine dinucleotide + h2o c H2O H2O -> 3 h c H+ + 2 nadh c Nicotinamide adenine dinucleotide - reduced + uacmamu c UDP-N-acetyl-D-mannosaminouronate | cytosol | 1.1.1.336 | WP_004088178 or WP_072866329 | -
2mahmp c+4mpetz c+h c→ppi c+thmmp c | h c H+ + 2mahmp c 2-Methyl-4-amino-5-hydroxymethylpyrimidine diphosphate + 4mpetz c 4-Methyl-5-(2-phosphoethyl)-thiazole -> thmmp c Thiamin monophosphate + ppi c Diphosphate | cytosol | 2.5.1.3 | WP_011098322 | -
atp c+coa c+fa11 c⇌amp c+ppi c+fa11coa c | fa11 c Fatty acid (Iso-C17:0) + atp c ATP C10H12N5O13P3 + coa c Coenzyme A <-> amp c AMP C10H12N5O7P + fa11coa c Iso C170 CoA C38H64N7O17P3S1 + ppi c Diphosphate | cytosol | - | WP_004090576 or WP_004087830 | -
atp c+pi c⇌adp c+ppi c | pi c Phosphate + atp c ATP C10H12N5O13P3 <-> adp c ADP C10H12N5O10P2 + ppi c Diphosphate | cytosol | - | WP_011098052 | -
atp c+coa c+fa10 c⇌amp c+ppi c+fa10coa c | fa10 c Fatty acid (Anteiso-C17:1) + atp c ATP C10H12N5O13P3 + coa c Coenzyme A <-> amp c AMP C10H12N5O7P + ppi c Diphosphate + fa10coa c Anteiso C171 CoA C38H62N7O17P3S1 | cytosol | - | WP_004090576 or WP_004087830 | -
atp c+coa c+fa1 c⇌amp c+ppi c+fa1coa c | fa1 c Fatty acid (Iso-C14:0) + atp c ATP C10H12N5O13P3 + coa c Coenzyme A <-> amp c AMP C10H12N5O7P + fa1coa c Iso C140 CoA C35H58N7O17P3S1 + ppi c Diphosphate | cytosol | - | WP_004090576 or WP_004087830 | -
atp c+coa c+fa5 c⇌amp c+ppi c+fa5coa c | atp c ATP C10H12N5O13P3 + fa5 c Fatty acid (Iso-C16:1) + coa c Coenzyme A <-> amp c AMP C10H12N5O7P + ppi c Diphosphate + fa5coa c Iso C161 CoA C37H60N7O17P3S1 | cytosol | - | WP_004090576 or WP_004087830 | -
atp c+coa c+fa9 c⇌amp c+ppi c+fa9coa c | atp c ATP C10H12N5O13P3 + fa9 c Fatty acid (Iso-C17:1) + coa c Coenzyme A <-> amp c AMP C10H12N5O7P + ppi c Diphosphate + fa9coa c Iso C171 CoA C38H62N7O17P3S1 | cytosol | - | WP_004090576 or WP_004087830 | -
orot5p c+ppi c⇌orot c+prpp c | orot5p c Orotidine 5'-phosphate + ppi c Diphosphate <-> prpp c 5-Phospho-alpha-D-ribose 1-diphosphate + orot c Orotate C5H3N2O4 | cytosol | 2.4.2.10 | WP_004087384 | -
atp c+h2o c+nac c+prpp c→adp c+nicrnt c+pi c+ppi c | nac c Nicotinate + prpp c 5-Phospho-alpha-D-ribose 1-diphosphate + atp c ATP C10H12N5O13P3 + h2o c H2O H2O -> pi c Phosphate + adp c ADP C10H12N5O10P2 + nicrnt c Nicotinate D-ribonucleotide + ppi c Diphosphate | cytosol | 6.3.4.21 | WP_011097768 | -
cbp c+orn L c⇌citr L c+h c+pi c | orn__L_c_L Ornithine C5H13N2O2 + cbp c Carbamoyl phosphate <-> pi c Phosphate + h c H+ + citr L c L-Citrulline | cytosol | 2.1.3.3 | WP_004088503 | -
asp L c+atp c+citr L c→amp c+argsuc c+h c+ppi c | citr L c L-Citrulline + asp L c L-Aspartate + atp c ATP C10H12N5O13P3 -> amp c AMP C10H12N5O7P + argsuc c N(omega)-(L-Arginino)succinate + h c H+ + ppi c Diphosphate | cytosol | 6.3.4.5 | WP_004087373 or WP_004087767 | -
argsuc c⇌arg L c+fum c | argsuc c N(omega)-(L-Arginino)succinate <-> arg L c L-Arginine + fum c Fumarate | cytosol | 4.3.2.1 | WP_004087767 | -
arg L c+atp c⇌adp c+h c+argp c | arg L c L-Arginine + atp c ATP C10H12N5O13P3 <-> adp c ADP C10H12N5O10P2 + h c H+ + argp c L Arginine phosphate C6H14N4O5P | cytosol | 2.7.3.3 | - | -
2.0h c+mlthf c+nadh c→5mthf c+nad c | 2 h c H+ + nadh c Nicotinamide adenine dinucleotide - reduced + mlthf c 5,10-Methylenetetrahydrofolate -> nad c Nicotinamide adenine dinucleotide + 5mthf c 5-Methyltetrahydrofolate | cytosol | 1.5.1.20 | WP_011097778 | -
5mthf c+hcys L c→h c+met L c+thf c | hcys L c L-Homocysteine + 5mthf c 5-Methyltetrahydrofolate -> h c H+ + met L c L-Methionine + thf c 5,6,7,8-Tetrahydrofolate | cytosol | 2.1.1.13 | WP_004088673 | -
23dhb c+atp c+h c→23dhba c+ppi c | h c H+ + 23dhb c 2,3-Dihydroxybenzoate + atp c ATP C10H12N5O13P3 -> 23dhba c (2,3-Dihydroxybenzoyl)adenylate + ppi c Diphosphate | cytosol | 2.7.7.58 | WP_004090576 | -
atp c+coa c+fa12 c⇌amp c+ppi c+fa12coa c | fa12 c Fatty acid (Anteiso-C17:0) + atp c ATP C10H12N5O13P3 + coa c Coenzyme A <-> amp c AMP C10H12N5O7P + fa12coa c Anteiso C170 CoA C38H64N7O17P3S1 + ppi c Diphosphate | cytosol | - | WP_004090576 or WP_004087830 | -
atp c+coa c+fa3 c⇌amp c+ppi c+fa3coa c | fa3 c Fatty acid (Iso-C15:0) + atp c ATP C10H12N5O13P3 + coa c Coenzyme A <-> amp c AMP C10H12N5O7P + fa3coa c Iso C150 CoA C36H60N7O17P3S1 + ppi c Diphosphate | cytosol | - | WP_004090576 or WP_004087830 | -
atp c+coa c+fa4 c⇌amp c+ppi c+fa4coa c | atp c ATP C10H12N5O13P3 + fa4 c Fatty acid (Anteiso-C15:0) + coa c Coenzyme A <-> amp c AMP C10H12N5O7P + ppi c Diphosphate + fa4coa c Anteiso C150 CoA C36H60N7O17P3S1 | cytosol | - | WP_004090576 or WP_004087830 | -
h c+malACP c→acACP c+co2 c | h c H+ + malACP c Malonyl-[acyl-carrier protein] -> co2 c CO2 CO2 + acACP c Acetyl-ACP | cytosol | 4.1.1.87 | WP_004088333 | -
ACP c+accoa c⇌acACP c+coa c | accoa c Acetyl-CoA + ACP c Acyl carrier protein <-> acACP c Acetyl-ACP + coa c Coenzyme A | cytosol | 2.3.1.180, 2.3.1.179, 2.3.1.86, 2.3.1.85, 2.3.1.41, 2.3.1.38 | WP_011097568 or (WP_004087238 and WP_011097568) | -
acACP c+h c+malACP c→ACP c+actACP c+co2 c | h c H+ + malACP c Malonyl-[acyl-carrier protein] + acACP c Acetyl-ACP -> actACP c Acetoacetyl-ACP + co2 c CO2 CO2 + ACP c Acyl carrier protein | cytosol | 2.3.1.180, 2.3.1.179, 2.3.1.86, 2.3.1.85, 2.3.1.41 | WP_004088333 | -
3hmrsACP c+uacgam c⇌ACP c+u3aga c | uacgam c UDP-N-acetyl-D-glucosamine + 3hmrsACP c (R)-3-Hydroxytetradecanoyl-[acyl-carrier protein] <-> ACP c Acyl carrier protein + u3aga c UDP-3-O-(3-hydroxytetradecanoyl)-N-acetylglucosamine | cytosol | 2.3.1.129 | WP_004090421 | -
ACP c+malcoa c⇌coa c+malACP c | ACP c Acyl carrier protein + malcoa c Malonyl CoA C24H33N7O19P3S <-> malACP c Malonyl-[acyl-carrier protein] + coa c Coenzyme A | cytosol | 2.3.1.86, 2.3.1.85, 2.3.1.39 | WP_004572987 and WP_004087238 | -
ac c+atp c+coa c→accoa c+amp c+ppi c | ac c Acetate + atp c ATP C10H12N5O13P3 + coa c Coenzyme A -> amp c AMP C10H12N5O7P + accoa c Acetyl-CoA + ppi c Diphosphate | cytosol | 6.2.1.1 | WP_004087830 | -
accoa c+gam1p c→acgam1p c+coa c+h c | accoa c Acetyl-CoA + gam1p c D-Glucosamine 1-phosphate -> h c H+ + acgam1p c N-Acetyl-D-glucosamine 1-phosphate + coa c Coenzyme A | cytosol | 2.3.1.4, 2.3.1.157 | WP_004087579 | -
acgam1p c+h c+utp c→ppi c+uacgam c | utp c UTP C9H11N2O15P3 + h c H+ + acgam1p c N-Acetyl-D-glucosamine 1-phosphate -> uacgam c UDP-N-acetyl-D-glucosamine + ppi c Diphosphate | cytosol | 2.7.7.23 | WP_004087579 | -
uacgam c+uagmda c→h c+uaagmda c+udp c | uacgam c UDP-N-acetyl-D-glucosamine + uagmda c Undecaprenyl-diphospho-N-acetylmuramoyl-L-alanyl-D-glutamyl-meso-2,6-diaminopimeloyl-D-alanyl-D-alanine -> uaagmda c Undecaprenyl-diphospho-N-acetylmuramoyl-(N-acetylglucosamine)-L-ala-D-glu-meso-2,6-diaminopimeloyl-D-ala-D-ala + h c H+ + udp c UDP C9H11N2O12P2 | cytosol | 2.4.1.227 | WP_004090609 | -
cddec5eACP c+h c+malACP c→3ocmrs7eACP c+ACP c+co2 c | h c H+ + malACP c Malonyl-[acyl-carrier protein] + cddec5eACP c Cis-dodec-5-enoyl-[acyl-carrier protein] (n-C12:1) -> co2 c CO2 CO2 + ACP c Acyl carrier protein + 3ocmrs7eACP c 3-oxo-cis-myristol-7-eoyl-[acyl-carrier protein] | cytosol | 2.3.1.41 | WP_004088333 | -
3ocmrs7eACP c+h c+nadph c→3hcmrs7eACP c+nadp c | h c H+ + nadph c Nicotinamide adenine dinucleotide phosphate - reduced + 3ocmrs7eACP c 3-oxo-cis-myristol-7-eoyl-[acyl-carrier protein] -> 3hcmrs7eACP c (R)-3-hydroxy-cis-myristol-7-eoyl-[acyl-carrier protein] + nadp c Nicotinamide adenine dinucleotide phosphate | cytosol | 1.1.1.100 | WP_004089947 or WP_004090592 or WP_004572945 or WP_004087912 or WP_004572794 | -
3hcmrs7eACP c→h2o c+t3c7mrseACP c | 3hcmrs7eACP c (R)-3-hydroxy-cis-myristol-7-eoyl-[acyl-carrier protein] -> t3c7mrseACP c Trans-3-cis-7-myristoleoyl-[acyl-carrier protein] + h2o c H2O H2O | cytosol | 4.2.1.61 | WP_004087782 or WP_004090967 | -
g6p c+nadp c⇌6pgl c+h c+nadph c | nadp c Nicotinamide adenine dinucleotide phosphate + g6p c D-Glucose 6-phosphate <-> h c H+ + nadph c Nicotinamide adenine dinucleotide phosphate - reduced + 6pgl c 6-phospho-D-glucono-1,5-lactone | cytosol | 1.1.1.363, 1.1.1.49 | WP_011098161 | -
6pgl c+h2o c→6pgc c+h c | 6pgl c 6-phospho-D-glucono-1,5-lactone + h2o c H2O H2O -> h c H+ + 6pgc c 6-Phospho-D-gluconate | cytosol | 3.1.1.31 | - | -
6pgc c→2ddg6p c+h2o c | 6pgc c 6-Phospho-D-gluconate -> 2ddg6p c 2-Dehydro-3-deoxy-D-gluconate 6-phosphate + h2o c H2O H2O | cytosol | 4.2.1.12 | WP_004089938 or WP_004084687 | -
2ddg6p c→g3p c+pyr c | 2ddg6p c 2-Dehydro-3-deoxy-D-gluconate 6-phosphate -> g3p c Glyceraldehyde 3-phosphate + pyr c Pyruvate | cytosol | 4.1.2.55, 4.1.2.14 | WP_004087377 | -
tagdp D c⇌dhap c+g3p c | tagdp D c D-Tagatose 1,6-biphosphate <-> g3p c Glyceraldehyde 3-phosphate + dhap c Dihydroxyacetone phosphate | cytosol | 4.1.2.40 | - | -
dhap c+h c+nadh c→glyc3p c+nad c | h c H+ + nadh c Nicotinamide adenine dinucleotide - reduced + dhap c Dihydroxyacetone phosphate -> glyc3p c Glycerol 3-phosphate + nad c Nicotinamide adenine dinucleotide | cytosol | 1.1.1.94, 1.1.1.8 | WP_004090550 | -
ddcaACP c+glyc3p c→1ddecg3p c+ACP c | glyc3p c Glycerol 3-phosphate + ddcaACP c Dodecanoyl-ACP (n-C12:0ACP) -> 1ddecg3p c 1-dodecanoyl-sn-glycerol 3-phosphate + ACP c Acyl carrier protein | cytosol | 2.3.1.15 | WP_004089024 | -
glyc3p c+ocdcaACP c→1odecg3p c+ACP c | glyc3p c Glycerol 3-phosphate + ocdcaACP c Octadecanoyl-ACP (n-C18:0ACP) -> 1odecg3p c 1-octadecanoyl-sn-glycerol 3-phosphate + ACP c Acyl carrier protein | cytosol | 2.3.1.15 | WP_004089024 | -
glyc3p c+hdeACP c→1hdec9eg3p c+ACP c | hdeACP c Cis-hexadec-9-enoyl-[acyl-carrier protein] (n-C16:1) + glyc3p c Glycerol 3-phosphate -> 1hdec9eg3p c 1-hexadec-9-enoyl-sn-glycerol 3-phosphate + ACP c Acyl carrier protein | cytosol | 2.3.1.15 | WP_004089024 | -
cdpdhdecg c+glyc3p c→cmp c+h c+pgp160 c | cdpdhdecg c CDP-1,2-dihexadecanoylglycerol + glyc3p c Glycerol 3-phosphate -> h c H+ + cmp c CMP C9H12N3O8P + pgp160 c Phosphatidylglycerophosphate (dihexadecanoyl, n-C16:0) | cytosol | 2.7.8.5 | WP_004088424 | -
cmp c+h2o c→cytd c+pi c | cmp c CMP C9H12N3O8P + h2o c H2O H2O -> pi c Phosphate + cytd c Cytidine | cytosol | 3.1.3.5, 3.1.3.91 | WP_118853430 | -
acg5sa c+nadp c+pi c⇌acg5p c+h c+nadph c | pi c Phosphate + nadp c Nicotinamide adenine dinucleotide phosphate + acg5sa c N-Acetyl-L-glutamate 5-semialdehyde <-> acg5p c N-Acetyl-L-glutamyl 5-phosphate + h c H+ + nadph c Nicotinamide adenine dinucleotide phosphate - reduced | cytosol | 1.2.1.38 | WP_004091135 | -
amet c+h c→ametam c+co2 c | h c H+ + amet c S-Adenosyl-L-methionine -> co2 c CO2 CO2 + ametam c S-Adenosylmethioninamine | cytosol | 4.1.1.50 | WP_004087865 | -
ametam c+spmd c→5mta c+h c+sprm c | ametam c S-Adenosylmethioninamine + spmd c Spermidine -> h c H+ + sprm c Spermine C10H30N4 + 5mta c 5-Methylthioadenosine | cytosol | 2.5.1.22, 2.5.1.16 | WP_004090129 | -
2.0h c+2.0o2s c⇌h2o2 c+o2 c | 2 h c H+ + 2 o2s c Superoxide anion -> h2o2 c Hydrogen peroxide + o2 c O2 O2 | cytosol | 1.15.1.1 | WP_011097984 or WP_004090474 | - Closed in the default model.
h2o2 c+met L c→h2o c+metox R c | h2o2 c Hydrogen peroxide + met L c L-Methionine -> metox R c L methionine R oxide C5H11NO3S + h2o c H2O H2O | cytosol | - | WP_004090632 | -
trdrd c+metox R c→h2o c+met L c+trdox c | metox R c L methionine R oxide C5H11NO3S + trdrd c Reduced thioredoxin -> met L c L-Methionine + trdox c Oxidized thioredoxin + h2o c H2O H2O | cytosol | - | WP_004090632 | -
atp c+h2o c+met L c→amet c+pi c+ppi c | met L c L-Methionine + atp c ATP C10H12N5O13P3 + h2o c H2O H2O -> pi c Phosphate + ppi c Diphosphate + amet c S-Adenosyl-L-methionine | cytosol | 2.5.1.6 | WP_010892935 | -
8aonn c+amet c⇌amob c+dann c | 8aonn c 8-Amino-7-oxononanoate + amet c S-Adenosyl-L-methionine <-> dann c 7,8-Diaminononanoate + amob c S-Adenosyl-4-methylthio-2-oxobutanoate | cytosol | 2.6.1.62 | WP_172632645 or WP_004084369 | -
atp c+co2 c+dann c→adp c+dtbt c+3.0h c+pi c | dann c 7,8-Diaminononanoate + co2 c CO2 CO2 + atp c ATP C10H12N5O13P3 -> pi c Phosphate + adp c ADP C10H12N5O10P2 + 3 h c H+ + dtbt c Dethiobiotin | cytosol | 6.3.3.3 | WP_004091064 | -
dtbt c+2.0s c→btn c+h c+h2s c | dtbt c Dethiobiotin + 2 s c Sulfur -> h c H+ + btn c Biotin + h2s c Hydrogen sulfide | cytosol | 2.8.1.6 | WP_004089101 | -
h2s c+achms c→ac c+h c+hcys L c | achms c O Acetyl L homoserine C6H11NO4 + h2s c Hydrogen sulfide -> ac c Acetate + h c H+ + hcys L c L-Homocysteine | cytosol | 2.5.1.49 | WP_042466345 | -
cys L c+achms c⇌ac c+cyst L c+h c | achms c O Acetyl L homoserine C6H11NO4 + cys L c L-Cysteine <-> ac c Acetate + h c H+ + cyst L c L-Cystathionine | cytosol | 2.5.1.48 | WP_042466345 | -
acser c+seln c⇌ac c+scys L c | acser c O-Acetyl-L-serine + seln c Selenide <-> ac c Acetate + scys L c S-Sulfo-L-cysteine | cytosol | - | WP_004090730 | -
cyst L c+h2o c→2obut c+cys L c+nh4 c | cyst L c L-Cystathionine + h2o c H2O H2O -> 2obut c 2-Oxobutanoate + cys L c L-Cysteine + nh4 c Ammonium | cytosol | 4.4.1.1 | WP_042466345 | -
2obut c+h c+pyr c→2ahbut c+co2 c | h c H+ + 2obut c 2-Oxobutanoate + pyr c Pyruvate -> co2 c CO2 CO2 + 2ahbut c (S)-2-Aceto-2-hydroxybutanoate | cytosol | 2.2.1.6 | WP_011097867 | -
2ahbut c+h c+nadph c⇌23dhmp c+nadp c | h c H+ + nadph c Nicotinamide adenine dinucleotide phosphate - reduced + 2ahbut c (S)-2-Aceto-2-hydroxybutanoate <-> 23dhmp c (R)-2,3-Dihydroxy-3-methylpentanoate + nadp c Nicotinamide adenine dinucleotide phosphate | cytosol | 1.1.1.86 | WP_011097614 | -
23dhmp c→h2o c+2o3mpt c | 23dhmp c (R)-2,3-Dihydroxy-3-methylpentanoate -> h2o c H2O H2O + 2o3mpt c R 2 Oxo 3 methylpentanoate C6H9O3 | cytosol | - | WP_004089938 or WP_004084687 | -
23dhmp c→3mop c+h2o c | 23dhmp c (R)-2,3-Dihydroxy-3-methylpentanoate -> 3mop c (S)-3-Methyl-2-oxopentanoate + h2o c H2O H2O | cytosol | 4.2.1.9 | WP_004089938 or WP_004084687 | -
3mop c+trp L c⇌ile L c+indpyr c | trp L c L-Tryptophan + 3mop c (S)-3-Methyl-2-oxopentanoate <-> indpyr c Indolepyruvate C11H8NO3 + ile L c L-Isoleucine | cytosol | - | WP_004087643 or WP_004087872 | -
atp c+ile L c+trnaile c→amp c+iletrna c+ppi c | ile L c L-Isoleucine + trnaile c TRNA(Ile) + atp c ATP C10H12N5O13P3 -> amp c AMP C10H12N5O7P + iletrna c L-Isoleucyl-tRNA(Ile) + ppi c Diphosphate | cytosol | 6.1.1.5 | WP_011097794 | -
0.086alatrna c+0.041argtrna c+0.059asntrna c+0.031asptrna c+0.306atp c+0.034cystrna c+0.064glntrna c+0.036glutrna c+0.092glytrna c+2.0gtp c+2.306h2o c+0.015histrna c+0.061iletrna c+0.087leutrna c+0.072lystrna c+0.025mettrna c+0.038phetrna c+0.035protrna c+0.051sertrna c+0.056thrtrna c+0.017trptrna c+0.027tyrtrna c+0.072valtrna c⇌0.306adp c+2.0gdp c+2.306h c+2.306pi c+0.086trnaala c+0.041trnaarg c+0.059trnaasn c+0.031trnaasp c+0.034trnacys c+0.064trnagln c+0.036trnaglu c+0.092trnagly c+0.015trnahis c+0.061trnaile c+0.087trnaleu c+0.072trnalys c+0.025trnamet c+0.038trnaphe c+0.035trnapro c+0.051trnaser c+0.056trnathr c+0.017trnatrp c+0.027trnatyr c+0.072trnaval c+0.001PROT LLA c | 0.034 cystrna c L-Cysteinyl-tRNA(Cys) + 0.072 valtrna c L-Valyl-tRNA(Val) + 0.031 asptrna c L-Aspartyl-tRNA(Asp) + 0.041 argtrna c L-Arginyl-tRNA(Arg) + 0.038 phetrna c L-Phenylalanyl-tRNA(Phe) + 0.092 glytrna c Glycyl-tRNA(Gly) + 0.064 glntrna c L-Glutaminyl-tRNA(Gln) + 2.306 h2o c H2O H2O + 0.036 glutrna c L-Glutamyl-tRNA(Glu) + 0.059 asntrna c L-Asparaginyl-tRNA(Asn) + 0.035 protrna c L-Prolyl-tRNA(Pro) + 0.086 alatrna c L-Alanyl-tRNA(Ala) + 0.087 leutrna c L-Leucyl-tRNA(Leu) + 0.061 iletrna c L-Isoleucyl-tRNA(Ile) + 0.051 sertrna c L-Seryl-tRNA(Ser) + 0.027 tyrtrna c L-Tyrosyl-tRNA(Tyr) + 0.056 thrtrna c L-Threonyl-tRNA(Thr) + 0.072 lystrna c L-Lysine-tRNA (Lys) + 0.025 mettrna c L-Methionyl-tRNA (Met) + 0.017 trptrna c L-Tryptophanyl-tRNA(Trp) + 0.306 atp c ATP C10H12N5O13P3 + 2 gtp c GTP C10H12N5O14P3 + 0.015 histrna c L-Histidyl-tRNA(His) -> 0.041 trnaarg c TRNA(Arg) + 0.306 adp c ADP C10H12N5O10P2 + 0.059 trnaasn c TRNA Asn C10H17O10PR2 + 0.038 trnaphe c TRNA(Phe) + 0.015 trnahis c TRNA(His) + 0.061 trnaile c TRNA(Ile) + 0.092 trnagly c TRNA(Gly) + 0.034 trnacys c TRNA(Cys) + 0.001 PROT LLA c Protein for biomass Lactis specific v1 + 0.025 trnamet c TRNA(Met) + 2.306 pi c Phosphate + 0.036 trnaglu c TRNA (Glu) + 0.027 trnatyr c TRNA(Tyr) + 2.306 h c H+ + 0.072 trnaval c TRNA(Val) + 0.072 trnalys c TRNA(Lys) + 0.086 trnaala c TRNA(Ala) + 0.031 trnaasp c TRNA(Asp) + 0.087 trnaleu c TRNA(Leu) + 0.056 trnathr c TRNA(Thr) + 0.017 trnatrp c TRNA(Trp) + 0.035 trnapro c TRNA(Pro) + 2 gdp c GDP C10H12N5O11P2 + 0.051 trnaser c TRNA(Ser) + 0.064 trnagln c TRNA(Gln) | cytosol | - | - | - Closed in the default model.